# Pyrimidine metabolism - Burkholderia thailandensis E444
KEGG pathway btj00240
Organism: Burkholderia thailandensis E444 (Prokaryotes > Bacteria > Betaproteobacteria > Burkholderia)
Derived from the reference map by orthology, which does not show that the pathway is active here.
Class: Metabolism > Nucleotide metabolism

## Pyrimidine deoxyribonucleotide biosynthesis, UDP => dTTP (module M00938, complete in this genome)
1) UDP => dUDP. dUDP + Thioredoxin disulfide + H2O <=> Thioredoxin + UDP (R02018, EC 1.17.4.1). Catalysed by ribonucleoside-diphosphate reductase alpha chain: BTJ_2920, BTJ_3850, BTJ_4258; ribonucleoside-diphosphate reductase beta chain: BTJ_2921.
2) dUDP <=> dUTP. ATP + dUDP <=> ADP + dUTP (R02331, EC 2.7.4.6). Catalysed by nucleoside-diphosphate kinase: BTJ_667.
3) dUTP => dUMP. dUTP + H2O <=> dUMP + Diphosphate (R02100, EC 3.6.1.23). Catalysed by dUTP diphosphatase: dut (BTJ_1654).
4) dUMP => dTMP. dUMP + 5,10-Methylenetetrahydrofolate <=> Dihydrofolate + dTMP (R02101, EC 2.1.1.45). Catalysed by thymidylate synthase: thyA (BTJ_76), BTJ_5570.
5) dTMP => dTDP. ATP + dTMP <=> ADP + dTDP (R02094, EC 2.7.4.9). Catalysed by dTMP kinase: tmk (BTJ_594).
6) dTDP <=> dTTP. ATP + dTDP <=> ADP + dTTP (R02093, EC 2.7.4.6). Catalysed by nucleoside-diphosphate kinase: BTJ_667.

## Pyrimidine ribonucleotide biosynthesis, UMP => UDP/UTP,CDP/CTP (module M00052, complete in this genome)
1) UMP <=> UDP. ATP + UMP <=> ADP + UDP (R00158, EC 2.7.4.22). Catalysed by uridylate kinase: pyrH (BTJ_474).
2) UDP <=> UTP. ATP + UDP <=> ADP + UTP (R00156, EC 2.7.4.6). Catalysed by nucleoside-diphosphate kinase: BTJ_667.
3) UTP => CTP. ATP + UTP + Ammonia <=> ADP + Orthophosphate + CTP (R00571, EC 6.3.4.2). Catalysed by CTP synthase: pyrG (BTJ_297). Alternatively: ATP + UTP + L-Glutamine + H2O <=> ADP + Orthophosphate + CTP + L-Glutamate (R00573, EC 6.3.4.2). Catalysed by CTP synthase: pyrG.
4) CTP <=> CDP. ATP + CDP <=> ADP + CTP (R00570, EC 2.7.4.6). Catalysed by nucleoside-diphosphate kinase: BTJ_667.

## Deoxyribonucleotide biosynthesis, ADP/GDP/CDP/UDP => dATP/dGTP/dCTP/dUTP (module M00053, complete in this genome)
1) ADP => dADP. dADP + Thioredoxin disulfide + H2O <=> Thioredoxin + ADP (R02017, EC 1.17.4.1). Catalysed by ribonucleoside-diphosphate reductase alpha chain: BTJ_2920, BTJ_3850, BTJ_4258; ribonucleoside-diphosphate reductase beta chain: BTJ_2921.
2) dADP => dATP. ATP + dADP <=> ADP + dATP (R01137, EC 2.7.4.6). Catalysed by nucleoside-diphosphate kinase: BTJ_667.
3) New starting compound: GDP => dGDP. dGDP + Thioredoxin disulfide + H2O <=> GDP + Thioredoxin (R02019, EC 1.17.4.1). Catalysed by ribonucleoside-diphosphate reductase alpha chain: BTJ_2920, BTJ_3850, BTJ_4258; ribonucleoside-diphosphate reductase beta chain: BTJ_2921.
4) dGDP => dGTP. ATP + dGDP <=> ADP + dGTP (R01857, EC 2.7.4.6). Catalysed by nucleoside-diphosphate kinase: BTJ_667.
5) New starting compound: CDP => dCDP. dCDP + Thioredoxin disulfide + H2O <=> Thioredoxin + CDP (R02024, EC 1.17.4.1). Catalysed by ribonucleoside-diphosphate reductase alpha chain: BTJ_2920, BTJ_3850, BTJ_4258; ribonucleoside-diphosphate reductase beta chain: BTJ_2921.
6) dCDP <=> dCTP. ATP + dCDP <=> ADP + dCTP (R02326, EC 2.7.4.6). Catalysed by nucleoside-diphosphate kinase: BTJ_667.
7) New starting compound: UDP => dUDP. Reaction R02018 (BTJ_2920, BTJ_3850, BTJ_4258, BTJ_2921), as in step 1 of module M00938.
8) dUDP <=> dUTP. Reaction R02331 (BTJ_667), as in step 2 of module M00938.

## De novo pyrimidine biosynthesis, glutamine (+ PRPP) => UMP (module M00051, partly present)
1) L-Glutamine => Carbamoyl phosphate. 2 ATP + L-Glutamine + HCO3- + H2O <=> 2 ADP + Orthophosphate + L-Glutamate + Carbamoyl phosphate (R00575, EC 6.3.5.5). Catalysed by carbamoyl-phosphate synthase large subunit: carB (BTJ_1195); carbamoyl-phosphate synthase small subunit: carA (BTJ_1197).
2) Carbamoyl phosphate => N-Carbamoyl-L-aspartate. Carbamoyl phosphate + L-Aspartate <=> Orthophosphate + N-Carbamoyl-L-aspartate (R01397, EC 2.1.3.2). Catalysed by aspartate carbamoyltransferase catalytic subunit: pyrB (BTJ_3208), pyrB (BTJ_5471).
3) N-Carbamoyl-L-aspartate <=> (S)-Dihydroorotate. (S)-Dihydroorotate + H2O <=> N-Carbamoyl-L-aspartate (R01993, EC 3.5.2.3). Catalysed by dihydroorotase: pyrC (BTJ_3209), pyrC (BTJ_2993).
4) (S)-Dihydroorotate <=> Orotate. (S)-Dihydroorotate + Quinone <=> Orotate + Hydroquinone (R01868, EC 1.3.5.2). Catalysed by dihydroorotate dehydrogenase: pyrD (BTJ_945).
5) Orotate + 5-Phospho-alpha-D-ribose 1-diphosphate <=> Orotidine 5'-phosphate. Orotidine 5'-phosphate + Diphosphate <=> Orotate + 5-Phospho-alpha-D-ribose 1-diphosphate (R01870, EC 2.4.2.10). Catalysed by orotate phosphoribosyltransferase: pyrE (BTJ_2649).
6) Orotidine 5'-phosphate => UMP. Orotidine 5'-phosphate <=> UMP + CO2 (R00965, EC 4.1.1.23). Catalysed by orotidine-5'-phosphate decarboxylase: pyrF (BTJ_2949).

## Further reactions
3-Ureidopropionate => beta-Alanine. 3-Ureidopropionate + H2O <=> beta-Alanine + CO2 + Ammonia (R00905, EC 3.5.1.6). Catalysed by beta-ureidopropionase / N-carbamoyl-L-amino-acid hydrolase: BTJ_3459.
(R)-3-Ureidoisobutyrate => (R)-3-Amino-2-methylpropanoate. (R)-3-Ureidoisobutyrate + H2O <=> (R)-3-Amino-2-methylpropanoate + CO2 + Ammonia (R04666, EC 3.5.1.6). Catalysed by beta-ureidopropionase / N-carbamoyl-L-amino-acid hydrolase: BTJ_3459.
3-Oxopropanoate => 3-Hydroxypropanoate. 3-Hydroxypropanoate + NADP+ <=> 3-Oxopropanoate + NADPH + H+ (R09289, EC 1.1.1.-). Catalysed by 3-hydroxypropanoate dehydrogenase: BTJ_3426; 3-hydroxy acid dehydrogenase / malonic semialdehyde reductase: ydfG (BTJ_3139).
Uracil => UMP. UMP + Diphosphate <=> Uracil + 5-Phospho-alpha-D-ribose 1-diphosphate (R00966, EC 2.4.2.9). Catalysed by uracil phosphoribosyltransferase: upp (BTJ_1395); pyrimidine operon attenuation protein / uracil phosphoribosyltransferase: BTJ_3207.
dUMP => dUDP. ATP + dUMP <=> ADP + dUDP (R02098, EC 2.7.4.9). Catalysed by dTMP kinase: tmk.
Deoxyuridine <=> Uracil. Deoxyuridine + Orthophosphate <=> Uracil + 2-Deoxy-D-ribose 1-phosphate (R02484, EC 2.4.2.4). Catalysed by thymidine phosphorylase: deoA (BTJ_4739).
Thymidine <=> Thymine + 2-Deoxy-D-ribose 1-phosphate. Thymidine + Orthophosphate <=> Thymine + 2-Deoxy-D-ribose 1-phosphate (R01570, EC 2.4.2.4). Catalysed by thymidine phosphorylase: deoA.
dTTP => dTMP. dTTP + H2O <=> dTMP + Diphosphate (R11323, EC 3.6.1.-). Catalysed by nucleoside triphosphate pyrophosphatase: maf (BTJ_1402).
UTP => UMP. UTP + H2O <=> UMP + Diphosphate (R00662, EC 3.6.1.-). Catalysed by nucleoside triphosphate pyrophosphatase: maf.
UTP => dUTP. UTP + Formate <=> dUTP + CO2 + H2O (R11635, EC 1.1.98.6). Catalysed by ribonucleoside-triphosphate reductase (formate): nrdD (BTJ_206).
CTP => CMP. CTP + H2O <=> CMP + Diphosphate (R00515, EC 3.6.1.-). Catalysed by nucleoside triphosphate pyrophosphatase: maf.
Cytosine => Uracil. Cytosine + H2O <=> Uracil + Ammonia (R00974, EC 3.5.4.1). Catalysed by cytosine/creatinine deaminase: BTJ_3553.
CMP <=> CDP. ATP + CMP <=> ADP + CDP (R00512, EC 2.7.4.25). Catalysed by CMP/dCMP kinase: cmk (BTJ_33).
dCMP <=> dCDP. ATP + dCMP <=> ADP + dCDP (R01665, EC 2.7.4.25). Catalysed by CMP/dCMP kinase: cmk.
2'-Deoxy-5-hydroxymethylcytidine-5'-diphosphate => 2'-Deoxy-5-hydroxymethylcytidine-5'-triphosphate. 2'-Deoxy-5-hydroxymethylcytidine-5'-diphosphate + ATP <=> 2'-Deoxy-5-hydroxymethylcytidine-5'-triphosphate + ADP (R00139, EC 2.7.4.6). Catalysed by nucleoside-diphosphate kinase: BTJ_667.
Deoxycytidine => Deoxyuridine. Deoxycytidine + H2O <=> Deoxyuridine + Ammonia (R02485, EC 3.5.4.5). Catalysed by cytidine deaminase: cdd (BTJ_4740).
dCTP => dUTP. dCTP + H2O <=> dUTP + Ammonia (R02325, EC 3.5.4.13). Catalysed by dCTP deaminase: dcd (BTJ_1564).
Cytidine => Uridine. Cytidine + H2O <=> Uridine + Ammonia (R01878, EC 3.5.4.5). Catalysed by cytidine deaminase: cdd.
CTP => dCTP. CTP + Formate <=> dCTP + CO2 + H2O (R11636, EC 1.1.98.6). Catalysed by ribonucleoside-triphosphate reductase (formate): nrdD.
5-Methylcytosine => Thymine. 5-Methylcytosine + H2O <=> Thymine + Ammonia (R01411, EC 3.5.4.1). Catalysed by cytosine/creatinine deaminase: BTJ_3553.
2',3'-Cyclic UMP => 3'-UMP. 2',3'-Cyclic UMP + H2O <=> 3'-UMP (R03538, EC 3.1.4.16). Catalysed by 2',3'-cyclic-nucleotide 2'-phosphodiesterase / 3'-nucleotidase: cpdB (BTJ_2092).
3'-UMP => Uridine. 3'-UMP + H2O <=> Uridine + Orthophosphate (R01877, EC 3.1.3.6). Catalysed by 2',3'-cyclic-nucleotide 2'-phosphodiesterase / 3'-nucleotidase: cpdB.
2',3'-Cyclic CMP => 3'-CMP. 2',3'-Cyclic CMP + H2O <=> 3'-CMP (R03929, EC 3.1.4.16). Catalysed by 2',3'-cyclic-nucleotide 2'-phosphodiesterase / 3'-nucleotidase: cpdB.
3'-CMP => Cytidine. 3'-CMP + H2O <=> Cytidine + Orthophosphate (R02370, EC 3.1.3.6). Catalysed by 2',3'-cyclic-nucleotide 2'-phosphodiesterase / 3'-nucleotidase: cpdB.

## Compounds on the reference map, across all species
UDP; DNA; RNA; CMP; CTP; L-Glutamine; UTP; Urea; beta-Alanine; UMP; Uracil; CDP; 5-Phospho-alpha-D-ribose 1-diphosphate; Carbamoyl phosphate; Thymine; Thymidine; 3-Oxopropanoate; dCMP; Orotate; Uridine; (S)-Dihydroorotate; dTDP; dTMP; dUMP; Cytosine; Malonate; 5,6-Dihydrouracil; N-Carbamoyl-L-aspartate; dCTP; dTTP; dUTP; Cytidine; Deoxyuridine; 2-Deoxy-D-ribose 1-phosphate; dCDP; Barbiturate; Deoxycytidine; 3',5'-Cyclic CMP; 3-Hydroxypropanoate; Orotidine 5'-phosphate; Pseudouridine 5'-phosphate; (R)-3-Amino-2-methylpropanoate; dUDP; 3'-UMP; Carbamate; Pseudouridine; Methylmalonate; 2',3'-Cyclic CMP; 2',3'-Cyclic UMP; 5-Methylcytosine; 3-Ureidopropionate; 5-Hydroxymethyldeoxycytidylate; 5-Methylbarbiturate; 3'-CMP; P1,P4-Bis(5'-uridyl) tetraphosphate; 2'-Deoxy-5-hydroxymethylcytidine-5'-diphosphate; 2'-Deoxy-5-hydroxymethylcytidine-5'-triphosphate; 3-Oxo-3-ureidopropanoate; (Z)-3-Ureidoacrylate peracid; (Z)-3-Peroxyaminoacrylate; Aminoacrylate; Ureidoacrylate; 3-Oxo-3-ureidoisobutyrate; (R)-5,6-Dihydrothymine; (R)-3-Ureidoisobutyrate; 3',5'-Cyclic UMP

## Modules complete in this genome
Pyrimidine ribonucleotide biosynthesis, UMP => UDP/UTP,CDP/CTP (M00052)
Deoxyribonucleotide biosynthesis, ADP/GDP/CDP/UDP => dATP/dGTP/dCTP/dUTP (M00053)
Pyrimidine deoxyribonucleotide biosynthesis, UDP => dTTP (M00938)

## Related pathways
Pentose phosphate pathway; Arginine biosynthesis; Alanine, aspartate and glutamate metabolism; Valine, leucine and isoleucine degradation; beta-Alanine metabolism
